Flavonoid biosynthesis in an organism or community that the file does not name
Subsystem of S56_minglc_871_04-11-2021 (andreas-wagner-uzh/community-assembly-2022), a genome-scale metabolic model of an organism or community that the file does not name. It holds 3 reactions.
The model file names no subsystems; reactions are grouped by the subsystem or pathway that their identifiers have in BiGG, VMH, KEGG or MetaCyc, so a group may be only a fragment of its pathway.

1. malonyl-CoA:feruloyl-CoA malonyltransferase (cyclizing)
   3 Malonyl-CoA + Feruloyl-CoA → 4 CoA + 3 CO2 + Homoeriodictyol chalcone  (cytosol)

2. rxn07781
   Eriodictyol chalcone → Eriodictyol  (cytosol)

3. leucocyanidin,2-oxoglutarate:oxygen oxidoreductase
   O2 + 2-Oxoglutarate + Resivit → H2O + CO2 + Succinate + Taxifolin  (cytosol)